One subsystem of NT5042 (franciscozorrilla/melanie_screen_GEMs), a genome-scale metabolic model of an organism or community that the file does not name: 3 reactions and 2 genes.
The model file names no subsystems; reactions are grouped by the subsystem or pathway that their identifiers have in BiGG, VMH, KEGG or MetaCyc, so a group may be only a fragment of its pathway.

1. L-alanine dehydrogenase, EC 1.4.1.1
   L-Alanine + H2O + Nicotinamide adenine dinucleotide -> H+ + Nicotinamide adenine dinucleotide - reduced + Ammonium + Pyruvate  (cytosol)
   Genes: NC_014334_2_1955

2. Pyridoxal-5-phosphate synthase
   Glyceraldehyde 3-phosphate + L-Glutamine + Alpha-D-Ribose 5-phosphate -> L-Glutamate + H+ + 3 H2O + Phosphate + Pyridoxal 5'-phosphate  (cytosol)

3. Ornithine transacetylase, EC 2.3.1.35
   N2-Acetyl-L-ornithine + L-Glutamate <-> N-Acetyl-L-glutamate + Ornithine  (cytosol)
   Genes: NC_014334_2_2655

Genes: NC_014334_2_1955, NC_014334_2_2655

Subsystem: Amino Acid Metabolism